Cardiolipin Biosynthesis CL(10:0/10:0/i-12:0/i-17:0) (SMP0175690, PW177382)

Organism: Homo sapiens
Category: Metabolite Pathway / Metabolic

Description:
Cardiolipin (CL) is an important component of the inner mitochondrial membrane where it constitutes about 20% of the total lipid composition. It is essential for the optimal function of numerous enzymes that are involved in mitochondrial energy metabolism (Wikipedia). Cardiolipin biosynthesis occurs mainly in the mitochondria, but there also exists an alternative synthesis route for CDP-diacylglycerol that takes place in the endoplasmic reticulum. This second route may supplement this pathway. All membrane-localized enzymes are coloured dark green in the image. First, dihydroxyacetone phosphate (or glycerone phosphate) from glycolysis is used by the cytosolic enzyme glycerol-3-phosphate dehydrogenase [NAD(+)] to synthesize sn-glycerol 3-phosphate. Second, the mitochondrial outer membrane enzyme glycerol-3-phosphate acyltransferase esterifies an acyl-group to the sn-1 position of sn-glycerol 3-phosphate to form 1-acyl-sn-glycerol 3-phosphate (lysophosphatidic acid or LPA). Third, the enzyme 1-acyl-sn-glycerol-3-phosphate acyltransferase converts LPA into phosphatidic acid (PA or 1,2-diacyl-sn-glycerol 3-phosphate) by esterifying an acyl-group to the sn-2 position of the glycerol backbone. PA is then transferred to the inner mitochondrial membrane to continue cardiolipin synthesis. Fourth, magnesium-dependent phosphatidate cytidylyltransferase catalyzes the conversion of PA into CDP-diacylglycerol. Fifth, CDP-diacylglycerol--glycerol-3-phosphate 3-phosphatidyltransferase synthesizes phosphatidylglycerophosphate (PGP). Sixth, phosphatidylglycerophosphatase and protein-tyrosine phosphatase dephosphorylates PGP to form phosphatidylglycerol (PG). Last, cardiolipin synthase catalyzes the synthesis of cardiolipin by transferring a phosphatidyl group from a second CDP-diacylglycerol to PG. It requires a divalent metal cation cofactor.

Proteins:
Glycerol-3-phosphate dehydrogenase [NAD(+)], cytoplasmic (GPD1, P21695); 1-Acyl-sn-glycerol-3-phosphate acyltransferase epsilon (AGPAT5, Q9NUQ2); Phosphatidate cytidylyltransferase 2 (CDS2, O95674); CDP-diacylglycerol--glycerol-3-phosphate 3-phosphatidyltransferase, mitochondrial (PGS1, Q32NB8); Phosphatidylglycerophosphatase and protein-tyrosine phosphatase 1 (PTPMT1, Q8WUK0); Cardiolipin synthase (CRLS1, Q9UJA2); Glycerol-3-phosphate acyltransferase

Genes in the diagram:
GPAM

Metabolites:
CDP-DG(10:0/10:0); CDP-DG(i-12:0/i-17:0); Coenzyme A; Cytidine monophosphate; Cytidine triphosphate; Decanoyl-CoA; Dihydroxyacetone phosphate; Glycerol 3-phosphate; Hydrogen Ion; LysoPA(10:0/0:0); NAD; NADH; PA(10:0/10:0); PG(16:0/16:0); PGP(10:0/10:0); Phosphate; Pyrophosphate; Water

Reactions among these elements:
1. Dihydroxyacetone phosphate + NADH => Glycerol 3-phosphate + NAD; catalysed by Glycerol-3-phosphate dehydrogenase [NAD(+)], cytoplasmic (GPD1)
2. Decanoyl-CoA + Glycerol 3-phosphate => Coenzyme A + LysoPA(10:0/0:0); catalysed by Glycerol-3-phosphate acyltransferase (GPAM), glycerol-3-phosphate acyltransferase
3. LysoPA(10:0/0:0) + Decanoyl-CoA => Coenzyme A + PA(10:0/10:0); catalysed by 1-Acyl-sn-glycerol-3-phosphate acyltransferase epsilon

References:
PMID 16678169, PMID 21173190, PMID 22409430, PMID 18238778, PMID 16460752, PMID 24549054, PMID 7772607, PMID 14702039, PMID 17974005